Amino acids and related molecules in Rhodococcus fascians D188
Subsystem of EMBL GEMs Rhodococcus fascians D188, a genome-scale metabolic model of Rhodococcus fascians D188. It holds 3 reactions and 2 genes.
The model file names no subsystems; reactions are grouped by the subsystem or pathway that their identifiers have in BiGG, VMH, KEGG or MetaCyc, so a group may be only a fragment of its pathway.

- (R)-2,3-Dihydroxy-3-methylpentanoate → H2O + R 2 Oxo 3 methylpentanoate in the cytosol. Dihydroxy acid dehydratase  2 3 dihydroxy 3 methylpentanoate, no gene assigned.
- H2O + L-Isoleucine + NAD+ ⇌ H+ + NADH + Ammonium + R 2 Oxo 3 methylpentanoate in the cytosol. Isoleucine dehydrogenase (EC 1.4.1.20, 1.4.1.9), encoded by WP_052055050.1.
- N2-Acetyl-L-ornithine + L-Glutamate ⇌ N-Acetyl-L-glutamate + L Ornithine in the cytosol. Ornithine transacetylase (EC 2.3.1.35), encoded by WP_032365003.1.

Genes: WP_052055050.1, WP_032365003.1